One subsystem of Path2Models BMID000000140707, a genome-scale metabolic model of Pyrococcus yayanosii (strain CH1 / JCM 16557): 2 reactions.
The model assigns no subsystems; reactions are grouped by the KEGG pathway of their KEGG reaction, so a group may be only a fragment of its pathway. Arrows are two-way because the pipeline did not curate directions.

1. geranyl-diphosphate diphosphate-lyase [(3S)-linalool-forming], EC 4.2.3.-, 4.2.3.25
   Geranyl diphosphate + H2O <-> diphosphate(3-) + (S)-linalool  (intracellular)
   KEGG R07631

2. geranyl-diphosphate diphosphate-lyase [(3R)-linalool-forming], EC 4.2.3.26
   Geranyl diphosphate + H2O <-> diphosphate(3-) + (R)-linalool  (intracellular)
   KEGG R07632

Subsystem: Monoterpenoid biosynthesis